One subsystem of iECP_1309 (pascalaldo/bigg_models_data), a genome-scale metabolic model of an organism or community that the file does not name: 8 reactions and 10 genes.
The model file names no subsystems; reactions are grouped by the subsystem or pathway that their identifiers have in BiGG, VMH, KEGG or MetaCyc, so a group may be only a fragment of its pathway.

- Isocitrate -> Glyoxylate + Succinate in the cytosol. Isocitrate lyase (EC 4.1.3.1), encoded by ECP_4225.
- Acetyl-CoA + Glyoxylate + H2O -> CoA + H+ + L-Malate in the cytosol. malate synthase (EC 2.3.3.9), encoded by ECP_4224 or ECP_3053.
- L-Malate + NAD+ -> CO2 + NADH + Pyruvate in the cytosol. malic enzyme (NAD) (EC 1.1.1.38, 1.1.1.39), encoded by ECP_1481.
- L-Malate + NADP+ -> CO2 + NADPH + Pyruvate in the cytosol. malic enzyme (NADP) (EC 1.1.1.40), encoded by ECP_2475.
- H2O + Diphosphate -> H+ + 2 Phosphate in the cytosol. inorganic diphosphatase (EC 3.6.1.1), encoded by ECP_2726 or ECP_4476 or ECP_2504.
- H2O + Inorganic triphosphate -> H+ + Phosphate + Diphosphate in the cytosol. inorganic triphosphatase (EC 3.6.1.25), encoded by ECP_2504 or ECP_2726.
- CO2 + H2O + Phosphoenolpyruvate -> H+ + Oxaloacetate + Phosphate in the cytosol. phosphoenolpyruvate carboxylase (EC 4.1.1.31), encoded by ECP_4169.
- ATP + Oxaloacetate -> ADP + CO2 + Phosphoenolpyruvate in the cytosol. phosphoenolpyruvate carboxykinase (EC 4.1.1.49), encoded by ECP_3489.

Genes: ECP_4225, ECP_4224, ECP_3053, ECP_1481, ECP_2475, ECP_2726, ECP_4476, ECP_2504, ECP_4169, ECP_3489

Subsystem: Anaplerotic Reactions